Galactose metabolism in Curtobacterium flaccumfaciens UCD AKU
Subsystem of EMBL GEMs Curtobacterium flaccumfaciens UCD AKU, a genome-scale metabolic model of Curtobacterium flaccumfaciens UCD AKU. It holds 4 reactions and 2 genes.
The model file names no subsystems; reactions are grouped by the subsystem or pathway that their identifiers have in BiGG, VMH, KEGG or MetaCyc, so a group may be only a fragment of its pathway.

1. Galactose 1 phosphate uridylyltransferase (GALT), EC 2.7.7.64
   Alpha-D-Galactose 1-phosphate + H+ + UTP <-> Diphosphate + UDPgalactose  (cytosol)
   Genes: WP_017888103.1

2. Raffinose galactohydrolase (RAFGH), EC 3.2.1.22
   H2O + Raffinose -> D-Galactose + Sucrose  (cytosol)
   Genes: WP_017888468.1

3. Beta-glucuronidase (tryptophanyl) (GLCAASE3)
   H2O + Tryptophanyl-beta-D-glucuronide -> D-Glucuronate + H+ + L-Tryptophan  (cytosol)

4. Glucuronosyltransferase (tryptophanyl) (GLCURT)
   L-Tryptophan + UDP-D-glucuronate <-> UDP + Tryptophanyl-beta-D-glucuronide  (cytosol)